Tyrosine metabolism in Shewanella baltica
Subsystem of Shewanella_baltica_S32_bc27_testmultiplegenomes (TheMEMOLab/SalmonMicrobialGenomeAtlas_SMGA), a genome-scale metabolic model of Shewanella baltica. It holds 9 reactions and 12 genes.

1. Fumarylacetoacetase (FUMAC), EC 3.7.1.2
   4-fumarylacetoacetate(2-) + H2O -> Acetoacetate + Fumarate + H+  (cytosol)
   Genes: Shewanella_baltica_S32_bc27__testmultiplegenomes.RAST.CDS.1509

2. Arogenate dehydrogenase (NAD+) (L_AROND)
   L-Arogenate + NAD+ <-> CO2 + NADH + L-tyrosine  (cytosol)
   Genes: Shewanella_baltica_S32_bc27__testmultiplegenomes.RAST.CDS.1255

3. 2-iminoacetate synthase (2IMZS)
   S-Adenosyl-L-methionine + NADPH + L-tyrosine <-> 5-Deoxyadenosine + H+ + Iminoglycine + L-methionine + NADP+ + p-Cresol  (cytosol)
   Genes: Shewanella_baltica_S32_bc27__testmultiplegenomes.RAST.CDS.2416

4. Tyrosine Transaminase (TYRTA), EC 2.6.1.1, 2.6.1.5, 2.6.1.57
   2-Oxoglutarate + L-tyrosine <-> 3-(4-hydroxyphenyl)pyruvate + L-glutamate  (cytosol)
   Genes: Shewanella_baltica_S32_bc27__testmultiplegenomes.RAST.CDS.2139 or Shewanella_baltica_S32_bc27__testmultiplegenomes.RAST.CDS.2139 or (Shewanella_baltica_S32_bc27__testmultiplegenomes.RAST.CDS.983 or Shewanella_baltica_S32_bc27__testmultiplegenomes.RAST.CDS.2475 or Shewanella_baltica_S32_bc27__testmultiplegenomes.RAST.CDS.2139 or Shewanella_baltica_S32_bc27__testmultiplegenomes.RAST.CDS.2376) or Shewanella_baltica_S32_bc27__testmultiplegenomes.RAST.CDS.2523

5. 4-Hydroxyphenylpyruvate:Oxygen Oxidoreductase (34HPPOR), EC 1.13.11.27
   3-(4-hydroxyphenyl)pyruvate + O2 -> CO2 + homogentisate  (cytosol)
   Genes: Shewanella_baltica_S32_bc27__testmultiplegenomes.RAST.CDS.2727

6. Homogentisate:Oxygen 1, 2-Oxidoreductase (Decyclizing) (HGNTOR), EC 1.13.11.5
   homogentisate + O2 -> 4-maleylacetoacetate + H+  (cytosol)
   Genes: Shewanella_baltica_S32_bc27__testmultiplegenomes.RAST.CDS.2726

7. prephenate dehydrogenase (PPND), EC 1.3.1.12
   NAD+ + Prephenate -> 3-(4-hydroxyphenyl)pyruvate + CO2 + NADH  (cytosol)
   Genes: Shewanella_baltica_S32_bc27__testmultiplegenomes.RAST.CDS.1255 or Shewanella_baltica_S32_bc27__testmultiplegenomes.RAST.CDS.2374

8. PrephenateNADP+ oxidoreductase(decarboxylating) (PPND2), EC 1.3.1.13
   NADP+ + Prephenate -> 3-(4-hydroxyphenyl)pyruvate + CO2 + NADPH  (cytosol)
   Genes: Shewanella_baltica_S32_bc27__testmultiplegenomes.RAST.CDS.1255

9. S-Formylglutathione Hydralase (SFGTH)
   S-formylglutathionate(1-) + H2O -> Formate + Reduced glutathione + H+  (cytosol)
   Genes: Shewanella_baltica_S32_bc27__testmultiplegenomes.RAST.CDS.2512

Genes: Shewanella_baltica_S32_bc27__testmultiplegenomes.RAST.CDS.2416, Shewanella_baltica_S32_bc27__testmultiplegenomes.RAST.CDS.2727, Shewanella_baltica_S32_bc27__testmultiplegenomes.RAST.CDS.1509, Shewanella_baltica_S32_bc27__testmultiplegenomes.RAST.CDS.2726, Shewanella_baltica_S32_bc27__testmultiplegenomes.RAST.CDS.1255, Shewanella_baltica_S32_bc27__testmultiplegenomes.RAST.CDS.2374, Shewanella_baltica_S32_bc27__testmultiplegenomes.RAST.CDS.2512, Shewanella_baltica_S32_bc27__testmultiplegenomes.RAST.CDS.2139, Shewanella_baltica_S32_bc27__testmultiplegenomes.RAST.CDS.983, Shewanella_baltica_S32_bc27__testmultiplegenomes.RAST.CDS.2475, Shewanella_baltica_S32_bc27__testmultiplegenomes.RAST.CDS.2376, Shewanella_baltica_S32_bc27__testmultiplegenomes.RAST.CDS.2523